One subsystem of Path2Models BMID000000141819, a genome-scale metabolic model of Clostridium botulinum (strain Kyoto / Type A2): 14 reactions and 18 genes.
The model assigns no subsystems; reactions are grouped by the KEGG pathway of their KEGG reaction, so a group may be only a fragment of its pathway. Arrows are two-way because the pipeline did not curate directions.

reaction | equation | compartment | EC | gene rule | PMID
ATP:thiamine-diphosphate phosphotransferase | Thiamin triphosphate + ADP <-> ATP + Thiamine diphosphate | intracellular | 2.7.4.15, 2.7.6.2 | CLM_2801 | -
Thiamin diphosphate phosphohydrolase | H2O + Thiamine diphosphate <-> H(+) + thiamine(1+) monophosphate(2-) + phosphate | intracellular | 3.6.1.15 | CLM_3290 | -
2-methyl-4-amino-5-hydroxymethylpyrimidine-diphosphate:4-methyl-5-(2-phosphoethyl)-thiazole 2-methyl-4-aminopyridine-5-methenyltransferase | H(+) + 2-Methyl-4-amino-5-hydroxymethylpyrimidine diphosphate + 4-methyl-5-(2-phosphonatooxyethyl)thiazole(2-) <-> diphosphate(3-) + thiamine(1+) monophosphate(2-) | intracellular | 2.5.1.3 | CLM_0531 or MetaCyc_GCO3_509_MONOMER | -
ATP:thiamin-phosphate phosphotransferase | ATP + thiamine(1+) monophosphate(2-) <-> ADP + Thiamine diphosphate | intracellular | 2.7.4.16 | CLM_3290 | -
ATP:thiamine diphosphotransferase | H(+) + AMP + Thiamine diphosphate <-> ATP + Thiamine | intracellular | 2.7.6.2 | CLM_2801 | -
Thiamin:beta 2-methyl-4-aminopyrimidine-5-methenyltransferase | 1-[(4-amino-2-methylpyrimidin-5-yl)methyl]pyridinium + 5-(2-hydroxyethyl)-4-methylthiazole <-> pyridine + Thiamine | intracellular | 2.5.1.2 | CLM_0920 | -
Thiamin-triphosphate phosphohydrolase | Thiamin triphosphate + H2O <-> H(+) + Thiamine diphosphate + phosphate | intracellular | 3.6.1.28 | CLM_2801 | -
L-cysteine:[ThiI] sulfurtransferase | L-cysteine zwitterion + [Enzyme]-cysteine <-> L-alanine zwitterion + [Enzyme]-S-sulfanylcysteine | intracellular | 2.8.1.7 | CLM_1333 or CLM_2875 | -
ATP:4-methyl-5-(2-hydroxyethyl)-thiazole 2-phosphotransferase | H(+) + ADP + 4-methyl-5-(2-phosphonatooxyethyl)thiazole(2-) <-> ATP + 5-(2-hydroxyethyl)-4-methylthiazole | intracellular | 2.7.1.50 | CLM_0532 or CLM_2460 or MetaCyc_GCO3_510_MONOMER or MetaCyc_GCO3_2383_MONOMER | -
ATP:4-amino-2-methyl-5-phosphomethylpyrimidine phosphotransferase | 2-Methyl-4-amino-5-hydroxymethylpyrimidine diphosphate + ADP <-> ATP + 4-amino-2-methyl-5-phosphonatomethylpyrimidine(2-) | intracellular | 2.7.4.7 | CLM_0533 or CLM_0921 or MetaCyc_GCO3_511_MONOMER or MetaCyc_GCO3_891_MONOMER | -
ATP:4-amino-5-hydroxymethyl-2-methylpyrimidine 5-phosphotransferase | H(+) + ADP + 4-amino-2-methyl-5-phosphonatomethylpyrimidine(2-) <-> ATP + 4-amino-5-hydroxymethyl-2-methylpyrimidine | intracellular | 2.7.1.49 | CLM_0533 or CLM_0921 or MetaCyc_GCO3_511_MONOMER | -
R03472 | 4-amino-5-hydroxymethyl-2-methylpyrimidine <-> 5-amino-1-(5-phosphonato-D-ribosyl)imidazol-3-ium | intracellular | - | CLM_3307 | -
1-Deoxy-D-xylulose-5-phosphate pyruvate-lyase (carboxylating) | H(+) + pyruvate + D-glyceraldehyde 3-phosphate <-> CO(2) + 1-deoxy-D-xylulose 5-phosphate(2-) | intracellular | 2.2.1.7 | CLM_2098 or MetaCyc_GCO3_2029_MONOMER | -
2-(2-carboxy-4-methylthiazol-5-yl)ethyl phosphate isomerase | 2-(2-carboxy-4-methylthiazol-5-yl)ethyl phosphate <-> (R,Z)- 2-(2-carboxy-4-methylthiazol-5(2H)-ylidene)ethyl phosphate | intracellular | 5.3.99.10 | - | -

Subsystem: Thiamine metabolism